Staphylococcus aureus subsp. aureus USA300 SEED model (ModelSEED/ProjectNotebooks): Inositol catabolism
Organism: Staphylococcus aureus subsp. aureus USA300
3 reactions and 1 gene.

1. 1D-myo-Inositol 3-phosphate phosphahydrolase (rxn00883), EC 3.1.3.25
   H2O + Inositol 3-phosphate → Phosphate + H+ + L-Inositol  (cytosol)
   Genes: peg.2060

2. myo-Inositol 1-phosphate phosphahydrolase (rxn00881), EC 3.1.3.25
   H2O + Inositol 1-phosphate → Phosphate + H+ + L-Inositol  (cytosol)
   Genes: peg.2060

3. myo-Inositol 4-phosphate phosphahydrolase (rxn00882), EC 3.1.3.25
   H2O + Inositol 4-phosphate → Phosphate + H+ + L-Inositol  (cytosol)
   Genes: peg.2060